Organism: Mus musculus
Category: Metabolic

Summary:
A triglyceride (TG, triacylglycerol, TAG, or triacylglyceride) is an ester derived from glycerol and three fatty acids. Triglycerides are the main constituents of body fat in humans and other animals, as well as vegetable fat. They are also present in the blood to enable the bidirectional transference of adipose fat and blood glucose from the liver, and are a major component of human skin oils (Wikipedia). De novo biosynthesis of triglycerides is also known as the phosphatidic acid pathway, and it is mainly associated with the liver and adipose tissue. All membrane-localized enzymes are coloured dark green in the image. First, dihydroxyacetone phosphate (or glycerone phosphate) from glycolysis is used by the cytosolic enzyme glycerol-3-phosphate dehydrogenase [NAD(+)] to synthesize sn-glycerol 3-phosphate. Second, the mitochondrial outer membrane enzyme glycerol-3-phosphate acyltransferase esterifies an acyl-group to the sn-1 position of sn-glycerol 3-phosphate to form 1-acyl-sn-glycerol 3-phosphate (lysophosphatidic acid or LPA). The next three steps are localized to the endoplasmic reticulum membrane. The enzyme 1-acyl-sn-glycerol-3-phosphate acyltransferase converts LPA into phosphatidic acid (1,2-diacyl-sn-glycerol 3-phosphate) by esterifying an acyl-group to the sn-2 position of the glycerol backbone. Next, magnesium-dependent phosphatidate phosphatase catalyzes the conversion of phosphatidic acid into diacylglycerol. Last, the enzyme diacylglycerol O-acyltransferase synthesizes triacylglycerol from diacylglycerol and a fatty acyl-CoA.

Reactions:
1. NADH + Dihydroxyacetone phosphate + Hydrogen Ion => NAD + Glycerol 3-phosphate; catalyst: Glycerol-3-phosphate dehydrogenase [NAD(+)], cytoplasmic (Gpd1)
2. Octanoyl-CoA + Glycerol 3-phosphate => Coenzyme A + LPA(8:0/0:0); catalyst: Glycerol-3-phosphate acyltransferase 1, mitochondrial (Gpam)
3. Transport: LPA(8:0/0:0) [Mitochondrial Outer Membrane] => LPA(8:0/0:0) [Endoplasmic Reticulum Membrane]
4. LPA(8:0/0:0) + Tridecanoyl-CoA => Coenzyme A + PA(8:0/13:0); catalyst: 1-acyl-sn-glycerol-3-phosphate acyltransferase beta (Agpat2)
5. Water + PA(8:0/13:0) => DG(8:0/13:0/0:0) + Phosphate; catalyst: Phosphatidate phosphatase LPIN1 (Lpin1)
6. DG(8:0/13:0/0:0) + Isooctadecanoyl-CoA => Coenzyme A + TG(8:0/13:0/i-18:0); catalyst: Diacylglycerol O-acyltransferase 1 (Dgat1)

Linked pathways:
Glycolysis via Dihydroxyacetone phosphate

Proteins:
Diacylglycerol O-acyltransferase 1 (Dgat1, Q9Z2A7); Glycerol-3-phosphate acyltransferase 1, mitochondrial (Gpam, Q61586); Phosphatidate phosphatase LPIN1 (Lpin1, Q91ZP3); 1-acyl-sn-glycerol-3-phosphate acyltransferase beta (Agpat2, Q8K3K7); Glycerol-3-phosphate dehydrogenase [NAD(+)], cytoplasmic (Gpd1, P13707)

Metabolites:
Coenzyme A; DG(8:0/13:0/0:0); Dihydroxyacetone phosphate; Glycerol 3-phosphate; Hydrogen Ion; Isooctadecanoyl-CoA; LPA(8:0/0:0); NAD; NADH; Octanoyl-CoA; PA(8:0/13:0); Phosphate; TG(8:0/13:0/i-18:0); Tridecanoyl-CoA; Water

Pathway: De Novo Triacylglycerol Biosynthesis TG(8:0/13:0/i-18:0) (SMP0102782, PW103822)